One subsystem of Faecalibacterium_SEED_model (itsamit/Type-2-diabetes), a genome-scale metabolic model of an organism or community that the file does not name: 7 reactions and 6 genes.
The model file names no subsystems; reactions are grouped by the subsystem or pathway that their identifiers have in BiGG, VMH, KEGG or MetaCyc, so a group may be only a fragment of its pathway.

- H2O + Acetyl-CoA + 3-Methyl-2-oxobutanoate -> CoA + H+ + 2-Isopropylmalate in the cytosol_0. acetyl CoA 3 methyl 2 oxobutanoate C acetyltransferase thioester hydrolysing carboxymethyl forming (EC 2.3.3.13, 4.1.3.12), encoded by fig|6666666.1102738.peg.2749.
- 2-Isopropylmalate <-> H2O + 2-Isopropylmaleate in the cytosol_0. 2-Isopropylmalate hydro-lyase (EC 4.2.1.33), encoded by fig|6666666.1102738.peg.2747 or fig|6666666.1102738.peg.2748 or (fig|6666666.1102738.peg.2748 and fig|6666666.1102738.peg.2747).
- 3-Isopropylmalate <-> H2O + 2-Isopropylmaleate in the cytosol_0. 3-Isopropylmalate hydro-lyase (EC 4.2.1.33), encoded by fig|6666666.1102738.peg.2747 or fig|6666666.1102738.peg.2748 or (fig|6666666.1102738.peg.2748 and fig|6666666.1102738.peg.2747).
- NAD + 3-Isopropylmalate <-> NADH + H+ + 2-isopropyl-3-oxosuccinate in the cytosol_0. 3-Isopropylmalate:NAD+ oxidoreductase (EC 1.1.1.85), encoded by fig|6666666.1102738.peg.2746 or fig|6666666.1102738.peg.2746.
- H+ + 2-isopropyl-3-oxosuccinate -> CO2 + 4MOP in the cytosol_0. 2-Oxo-4-methyl-3-carboxypentanoate decarboxylation, encoded by fig|6666666.1102738.peg.2746.
- 2,3-Dihydroxy-3-methylvalerate -> H2O + 3MOP in the cytosol_0. 2 3 Dihydroxy 3 methylpentanoate hydro lyase (EC 4.2.1.9), encoded by fig|6666666.1102738.peg.2946 or fig|6666666.1102738.peg.2487.
- NADH + CO2 + 2-Oxobutyrate <-> NAD + D-erythro-3-Methylmalate in the cytosol_0. 2R 3S 3 methylmalate NAD plus oxidoreductase (EC 1.1.1.85), encoded by fig|6666666.1102738.peg.2746.

Subsystem: Valine, leucine and isoleucine biosynthesis